Gut microbiome atlas model msp_0481: Lysine biosynthesis
Organism: Ruminococcus sp. CAG:579 (metagenomic species pangenome msp_0481)
14 reactions.
The model file names no subsystems; reactions are grouped by the subsystem or pathway that their identifiers have in BiGG, VMH, KEGG or MetaCyc, so a group may be only a fragment of its pathway.

reaction | equation | compartment | EC | gene rule | PMID
L-2-Aminoadipate:2-oxoglutarate aminotransferase | 2-Oxoglutarate + L-2-Aminoadipate <-> L-Glutamate + 2-Oxoadipate | cytosol | 2.6.1.39 | - | -
Acetyl-L,L-diaminopimelate aminotransferase | 2-Oxoglutarate + N-acetyl-LL-2,6-diaminopimelate <-> L-Glutamate + L-2-Acetamido-6-oxopimelate | cytosol | 2.6.1.- | - | -
N-Succinyl-L-2,6-diaminoheptanedioate:2-ocoglytarate | 2-Oxoglutarate + N-Succinyl-L-2,6-diaminopimelate <-> L-Glutamate + N-Succinyl-L-2-amino-6-oxopimelate | cytosol | 2.6.1.17 | - | -
Acetyl-CoA:L-2,3,4,5-tetrahydrodipicolinate N2-acetyltransferase | H2O + Acetyl-CoA + tetrahydrodipicolinate <-> CoA + L-2-Acetamido-6-oxopimelate | cytosol | 2.3.1.89 | - | -
N6-Acetyl-LL-2,6-diaminoheptanedioate amidohydrolase | H2O + N-acetyl-LL-2,6-diaminopimelate -> Acetate + LL-2,6-Diaminopimelate | cytosol | 3.5.1.47 | - | -
N-Succinyl-LL-2,6-diaminoheptanedioate amidohydrolase | H2O + N-Succinyl-L-2,6-diaminopimelate <-> Succinate + LL-2,6-Diaminopimelate | cytosol | 3.5.1.18 | - | -
LL-2,6-Diaminoheptanedioate 2-epimerase | LL-2,6-Diaminopimelate <-> meso-2,6-Diaminopimelate | cytosol | 5.1.1.7 | - | -
meso-2,6-Diaminoheptanedioate carboxy-lyase | H+ + meso-2,6-Diaminopimelate -> CO2 + L-Lysine | cytosol | 4.1.1.20 | - | -
N6-(L-1,3-Dicarboxypropyl)-L-lysine:NAD+ oxidoreductase | NADH + 2-Oxoglutarate + L-Lysine + H+ -> H2O + NAD + Saccharopine | cytosol | 1.5.1.7 | - | -
UDP-N-acetylmuramoyl-L-alanyl-D-glutamate:meso-2,6- | ATP + meso-2,6-Diaminopimelate + UDP-N-acetylmuramoyl-L-alanyl-D-glutamate -> ADP + Phosphate + H+ + UDP-N-acetylmuramoyl-L-alanyl-D-gamma-glutamyl-meso-2-6-diaminopimelate | cytosol | 6.3.2.13 | - | -
UDP-N-acetylmuramoyl-L-alanyl-D-glutamyl-meso-2,6- | ATP + Ala-Ala + UDP-N-acetylmuramoyl-L-alanyl-D-gamma-glutamyl-meso-2-6-diaminopimelate -> ADP + Phosphate + H+ + UDP-N-acetylmuramoyl-L-alanyl-D-glutamyl-6-carboxy-L-lysyl-D-alanyl- D-alanine | cytosol | 6.3.2.10, 6.3.2.15 | - | -
LL-2,6-diaminoheptanedioate:2-oxoglutarate aminotransferase | 2-Oxoglutarate + LL-2,6-Diaminopimelate -> H2O + L-Glutamate + H+ + tetrahydrodipicolinate | cytosol | 2.6.1.83 | - | -
2,3,4,5-Tetrahydrodipicolinate:NAD+ oxidoreductase | NAD + tetrahydrodipicolinate <-> NADH + H+ + Dihydrodipicolinate | cytosol | 1.3.1.26 | - | -
2,3,4,5-Tetrahydrodipicolinate:NADP+ oxidoreductase | NADP + tetrahydrodipicolinate <-> NADPH + H+ + Dihydrodipicolinate | cytosol | 1.3.1.26 | - | -